# De Novo Triacylglycerol Biosynthesis TG(24:0/24:1(15Z)/16:1(9Z)) (SMP0020368, PW021243)

Organism: Homo sapiens
Category: Metabolite Pathway / Metabolic

## Summary
A triglyceride (TG, triacylglycerol, TAG, or triacylglyceride) is an ester derived from glycerol and three fatty acids. Triglycerides are the main constituents of body fat in humans and other animals, as well as vegetable fat. They are also present in the blood to enable the bidirectional transference of adipose fat and blood glucose from the liver, and are a major component of human skin oils. (Wikipedia) De novo biosynthesis of triglycerides is also known as the phosphatidic acid pathway, and it is mainly associated with the liver and adipose tissue. All membrane-localized enzymes are coloured dark green in the image. First, dihydroxyacetone phosphate (or glycerone phosphate) from glycolysis is used by the cytosolic enzyme glycerol-3-phosphate dehydrogenase [NAD(+)] to synthesize sn-glycerol 3-phosphate. Second, the mitochondrial outer membrane enzyme glycerol-3-phosphate acyltransferase esterifies an acyl-group to the sn-1 position of sn-glycerol 3-phosphate to form 1-acyl-sn-glycerol 3-phosphate (lysophosphatidic acid or LPA). The next three steps are localized to the endoplasmic reticulum membrane. The enzyme 1-acyl-sn-glycerol-3-phosphate acyltransferase converts LPA into phosphatidic acid (1,2-diacyl-sn-glycerol 3-phosphate) by esterifying an acyl-group to the sn-2 position of the glycerol backbone. Next, magnesium-dependent phosphatidate phosphatase catalyzes the conversion of phosphatidic acid into diacylglycerol. Last, the enzyme diacylglycerol O-acyltransferase synthesizes triacylglycerol from diacylglycerol and a fatty acyl-CoA.

## Proteins
Glycerol-3-phosphate acyltransferase 1, mitochondrial (GPAM, Q9HCL2); Glycerol-3-phosphate dehydrogenase [NAD(+)], cytoplasmic (GPD1, P21695); 1-acyl-sn-glycerol-3-phosphate acyltransferase alpha (AGPAT1, Q99943); Diacylglycerol O-acyltransferase 1 (DGAT1, O75907); Phosphatidate phosphatase LPIN1 (LPIN1, Q14693)

## Metabolites
Coenzyme A; DG(24:0/24:1(15Z)/0:0); Dihydroxyacetone phosphate; Glycerol 3-phosphate; Hydrogen Ion; LPA(24:0/0:0); NAD; NADH; Nervonoyl-CoA; PA(24:0/24:1(15Z)); Palmitoleyl-CoA; Phosphate; TG(24:0/24:1(15Z)/16:1(9Z)); Tetracosanoyl-CoA; Water

## Reactions
1. NADH + Dihydroxyacetone phosphate + Hydrogen Ion => NAD + Glycerol 3-phosphate; catalyst: Glycerol-3-phosphate dehydrogenase [NAD(+)], cytoplasmic (GPD1)
2. Tetracosanoyl-CoA + Glycerol 3-phosphate => Coenzyme A + LPA(24:0/0:0); catalyst: Glycerol-3-phosphate acyltransferase 1, mitochondrial (GPAM)
3. Nervonoyl-CoA + LPA(24:0/0:0) => Coenzyme A + PA(24:0/24:1(15Z)); catalyst: 1-acyl-sn-glycerol-3-phosphate acyltransferase alpha (AGPAT1)
4. PA(24:0/24:1(15Z)) + Water => DG(24:0/24:1(15Z)/0:0) + Phosphate; catalyst: Phosphatidate phosphatase LPIN1 (LPIN1)
5. DG(24:0/24:1(15Z)/0:0) + Palmitoleyl-CoA => Coenzyme A + TG(24:0/24:1(15Z)/16:1(9Z)); catalyst: Diacylglycerol O-acyltransferase 1 (DGAT1)

## Linked pathways
Glycolysis via Dihydroxyacetone phosphate

## References
PMID 18238778, PMID 21873652, PMID 16214399, PMID 8944226, PMID 24549054, PMID 7772607, PMID 14702039, PMID 17974005